Microbial metabolism in diverse environments - Burkholderia pseudomallei NAU35A-3 (part 3 of 3)
KEGG pathway bpsa01120
Organism: Burkholderia pseudomallei NAU35A-3 (Prokaryotes > Bacteria > Betaproteobacteria > Burkholderia)
Projected from a reference pathway through KEGG orthologs, so not all of it need apply to this organism.

Further reactions:
- myo-Inositol <=> 2,4,6/3,5-Pentahydroxycyclohexanone. myo-Inositol + NAD+ <=> 2,4,6/3,5-Pentahydroxycyclohexanone + NADH + H+ (R01183, EC 1.1.1.18). Catalysed by myo-inositol 2-dehydrogenase / D-chiro-inositol 1-dehydrogenase: BBU_694, idhA (BBU_695).
- 2,4,6/3,5-Pentahydroxycyclohexanone <=> 3D-3,5/4-Trihydroxycyclohexane-1,2-dione. 2,4,6/3,5-Pentahydroxycyclohexanone <=> 3D-3,5/4-Trihydroxycyclohexane-1,2-dione + H2O (R02782, EC 4.2.1.44). Catalysed by inosose dehydratase: BBU_702.
- 3D-3,5/4-Trihydroxycyclohexane-1,2-dione <=> 5-Deoxy-D-glucuronate. 3D-3,5/4-Trihydroxycyclohexane-1,2-dione + H2O <=> 5-Deoxy-D-glucuronate (R08603, EC 3.7.1.22). Catalysed by 3D-(3,5/4)-trihydroxycyclohexane-1,2-dione acylhydrolase (decyclizing): BBU_701.
- 5-Deoxy-D-glucuronate <=> 2-Deoxy-5-keto-D-gluconic acid (R08503, EC 5.3.1.30). Catalysed by 5-deoxy-glucuronate isomerase: BBU_703.
- 2-Deoxy-5-keto-D-gluconic acid <=> 2-Deoxy-5-keto-D-gluconic acid 6-phosphate. 2-Deoxy-5-keto-D-gluconic acid + ATP <=> 2-Deoxy-5-keto-D-gluconic acid 6-phosphate + ADP (R05661, EC 2.7.1.92). Catalysed by 5-dehydro-2-deoxygluconokinase: BBU_700.
- Benzoyl phosphate <=> Benzoate. Benzoyl phosphate + H2O <=> Benzoate + Orthophosphate (R01421, EC 3.6.1.7). Catalysed by acylphosphatase: acyP (BBU_3831).
- Cholesterol <=> Cholest-4-en-3-one. Cholesterol + Oxygen <=> Cholest-4-en-3-one + Hydrogen peroxide (R01459, EC 1.1.3.6). Catalysed by cholesterol oxidase: BBU_3711.
- Pyridoxamine <=> Pyridoxal. Pyridoxamine + H2O + Oxygen <=> Pyridoxal + Ammonia + Hydrogen peroxide (R01710, EC 1.4.3.5). Catalysed by pyridoxamine 5'-phosphate oxidase: pdxH (BBU_1326).
- Pyridoxine <=> Pyridoxal. Pyridoxine + Oxygen <=> Pyridoxal + Hydrogen peroxide (R01711, EC 1.4.3.5). Catalysed by pyridoxamine 5'-phosphate oxidase: pdxH.
- L-Homoserine <=> O-Phospho-L-homoserine. ATP + L-Homoserine <=> ADP + O-Phospho-L-homoserine (R01771, EC 2.7.1.39). Catalysed by homoserine kinase type II: thrB (BBU_4236).
- O-Phospho-L-homoserine <=> L-Threonine. O-Phospho-L-homoserine + H2O <=> L-Threonine + Orthophosphate (R01466, EC 4.2.3.1). Catalysed by threonine synthase: thrC (BBU_175).
- L-Threonine <=> Glycine. L-Threonine <=> Glycine + Acetaldehyde (R00751, EC 4.1.2.48). Catalysed by threonine aldolase: ltaA (BBU_409), ltaE (BBU_5888).
- L-Homoserine <=> L-Aspartate 4-semialdehyde. L-Homoserine + NAD+ <=> L-Aspartate 4-semialdehyde + NADH + H+ (R01773, EC 1.1.1.3). Catalysed by homoserine dehydrogenase: BBU_174.
- L-Homoserine <=> L-Aspartate 4-semialdehyde. L-Homoserine + NADP+ <=> L-Aspartate 4-semialdehyde + NADPH + H+ (R01775, EC 1.1.1.3). Catalysed by homoserine dehydrogenase: BBU_174.
- L-Homoserine <=> O-Succinyl-L-homoserine. Succinyl-CoA + L-Homoserine <=> CoA + O-Succinyl-L-homoserine (R01777, EC 2.3.1.46). Catalysed by homoserine O-acetyltransferase/O-succinyltransferase: metX (BBU_1947).
- Androsta-1,4-diene-3,17-dione <=> 9alpha-Hydroxyandrosta-1,4-diene-3,17-dione. Androsta-1,4-diene-3,17-dione + 2 Reduced ferredoxin + 2 H+ + Oxygen <=> 9alpha-Hydroxyandrosta-1,4-diene-3,17-dione + 2 Oxidized ferredoxin + H2O (R09860, EC 1.14.15.30). Catalysed by 3-ketosteroid 9alpha-monooxygenase subunit A: BBU_5033.
- 2,4-Diketo-3-deoxy-L-fuconate <=> (S)-Lactate. 2,4-Diketo-3-deoxy-L-fuconate + H2O <=> (S)-Lactate + Pyruvate (R10691, EC 3.7.1.26). Catalysed by 2,4-didehydro-3-deoxy-L-rhamnonate hydrolase: BBU_3870, BBU_5243.
- D-Mannonate <=> D-Fructuronate. D-Mannonate + NAD+ <=> D-Fructuronate + NADH + H+ (R02454, EC 1.1.1.57). Catalysed by fructuronate reductase: BBU_4560.
- epsilon-Caprolactone <=> 6-Hydroxyhexanoic acid. epsilon-Caprolactone + H2O <=> 6-Hydroxyhexanoic acid (R03751, EC 3.1.1.17). Catalysed by gluconolactonase: BBU_3597.
- N-Succinyl-LL-2,6-diaminoheptanedioate <=> LL-2,6-Diaminoheptanedioate. N-Succinyl-LL-2,6-diaminoheptanedioate + H2O <=> Succinate + LL-2,6-Diaminoheptanedioate (R02734, EC 3.5.1.18). Catalysed by succinyl-diaminopimelate desuccinylase: dapE (BBU_3399).
- LL-2,6-Diaminoheptanedioate <=> meso-2,6-Diaminoheptanedioate (R02735, EC 5.1.1.7). Catalysed by diaminopimelate epimerase: dapF (BBU_1933).
- meso-2,6-Diaminoheptanedioate <=> L-Lysine. meso-2,6-Diaminoheptanedioate <=> L-Lysine + CO2 (R00451, EC 4.1.1.20). Catalysed by diaminopimelate decarboxylase: BBU_1636, lysA (BBU_2370), BBU_5816.
- 4-Hydroxy-3-methoxy-benzaldehyde <=> Vanillate. 4-Hydroxy-3-methoxy-benzaldehyde + NAD+ + H2O <=> Vanillate + NADH + H+ (R05699, EC 1.2.1.67). Catalysed by vanillin dehydrogenase: BBU_5258.
- L-Fuculose 1-phosphate <=> (S)-Lactaldehyde + Glycerone phosphate. L-Fuculose 1-phosphate <=> Glycerone phosphate + (S)-Lactaldehyde (R02262, EC 4.1.2.17). Catalysed by L-fuculose-phosphate aldolase: BBU_1240.
- 2-Carboxy-2,5-dihydro-5-oxofuran-2-acetate <=> 3-Carboxy-cis,cis-muconate (R03307, EC 5.5.1.2). Catalysed by 3-carboxy-cis,cis-muconate cycloisomerase: pcaB (BBU_3587).
- 2-Carboxy-2,5-dihydro-5-oxofuran-2-acetate <=> 2-Oxo-2,3-dihydrofuran-5-acetate. 2-Carboxy-2,5-dihydro-5-oxofuran-2-acetate <=> 2-Oxo-2,3-dihydrofuran-5-acetate + CO2 (R03470, EC 4.1.1.44). Catalysed by 4-carboxymuconolactone decarboxylase: BBU_185, pcaC (BBU_3585), BBU_3654, BBU_5092.
- D-Allose 6-phosphate <=> D-Allulose 6-phosphate (R09030, EC 5.3.1.6). Catalysed by ribose 5-phosphate isomerase B: rpiB.
- Geranoyl-CoA <=> 3-(4-Methylpent-3-en-1-yl)pent-2-enedioyl-CoA. ATP + Geranoyl-CoA + HCO3- <=> ADP + Orthophosphate + 3-(4-Methylpent-3-en-1-yl)pent-2-enedioyl-CoA (R03494, EC 6.4.1.5). Catalysed by geranyl-CoA carboxylase alpha subunit: BBU_3964; geranyl-CoA carboxylase beta subunit: BBU_3967.
- 3-(4-Methylpent-3-en-1-yl)pent-2-enedioyl-CoA <=> 3-Hydroxy-3-(4-methylpent-3-en-1-yl)glutaryl-CoA. 3-Hydroxy-3-(4-methylpent-3-en-1-yl)glutaryl-CoA <=> 3-(4-Methylpent-3-en-1-yl)pent-2-enedioyl-CoA + H2O (R03493, EC 4.2.1.57). Catalysed by isohexenylglutaconyl-CoA hydratase: BBU_3965.
- 3-Hydroxy-3-(4-methylpent-3-en-1-yl)glutaryl-CoA <=> 7-Methyl-3-oxo-6-octenoyl-CoA. 3-Hydroxy-3-(4-methylpent-3-en-1-yl)glutaryl-CoA <=> 7-Methyl-3-oxo-6-octenoyl-CoA + Acetate (R08090, EC 4.1.3.4). Catalysed by hydroxymethylglutaryl-CoA lyase: BBU_1805.
- 7-Methyl-3-oxo-6-octenoyl-CoA <=> 5-Methylhex-4-enoyl-CoA + Acetyl-CoA. 7-Methyl-3-oxo-6-octenoyl-CoA + CoA <=> 5-Methylhex-4-enoyl-CoA + Acetyl-CoA (R08091, EC 2.3.1.16). Catalysed by acetyl-CoA acyltransferase: BBU_121, BBU_1501.
- (2E)-5-Methylhexa-2,4-dienoyl-CoA <=> 3-Hydroxy-5-methylhex-4-enoyl-CoA. (2E)-5-Methylhexa-2,4-dienoyl-CoA + H2O <=> 3-Hydroxy-5-methylhex-4-enoyl-CoA (R08093, EC 4.2.1.17). Catalysed by enoyl-CoA hydratase: BBU_2510; 3-hydroxyacyl-CoA dehydrogenase / enoyl-CoA hydratase / 3-hydroxybutyryl-CoA epimerase: BBU_2040.
- 3-Hydroxy-5-methylhex-4-enoyl-CoA <=> 5-Methyl-3-oxo-4-hexenoyl-CoA. 3-Hydroxy-5-methylhex-4-enoyl-CoA + NAD+ <=> 5-Methyl-3-oxo-4-hexenoyl-CoA + NADH + H+ (R08094, EC 1.1.1.35). Catalysed by 3-hydroxyacyl-CoA dehydrogenase / enoyl-CoA hydratase / 3-hydroxybutyryl-CoA epimerase: BBU_2040.
- 5-Methyl-3-oxo-4-hexenoyl-CoA <=> 3-Methylcrotonyl-CoA. 5-Methyl-3-oxo-4-hexenoyl-CoA + CoA <=> 3-Methylcrotonyl-CoA + Acetyl-CoA (R08095, EC 2.3.1.16). Catalysed by acetyl-CoA acyltransferase: BBU_121, BBU_1501.
- 4-Hydroxyphenylglyoxylate <=> 4-Hydroxybenzaldehyde. 4-Hydroxyphenylglyoxylate <=> 4-Hydroxybenzaldehyde + CO2 (R02672, EC 4.1.1.7). Catalysed by benzoylformate decarboxylase: mdlC (BBU_1338).
- 2-Aminoethylphosphonate <=> Phosphonoacetaldehyde. 2-Aminoethylphosphonate + Pyruvate <=> Phosphonoacetaldehyde + L-Alanine (R04152, EC 2.6.1.37). Catalysed by 2-aminoethylphosphonate-pyruvate transaminase: BBU_5540, phnW (BBU_5774).
- O-Phospho-L-serine <=> 3-Phosphonooxypyruvate. O-Phospho-L-serine + 2-Oxoglutarate <=> 3-Phosphonooxypyruvate + L-Glutamate (R04173, EC 2.6.1.52). Catalysed by phosphoserine aminotransferase: serC (BBU_3035), serC (BBU_3345).
- 2,3,4,5-Tetrahydrodipicolinate <=> (2S,4S)-4-Hydroxy-2,3,4,5-tetrahydrodipicolinate. 2,3,4,5-Tetrahydrodipicolinate + NAD+ + H2O <=> (2S,4S)-4-Hydroxy-2,3,4,5-tetrahydrodipicolinate + NADH + H+ (R04198, EC 1.17.1.8). Catalysed by 4-hydroxy-tetrahydrodipicolinate reductase: dapB (BBU_2617).
- 2,3,4,5-Tetrahydrodipicolinate <=> (2S,4S)-4-Hydroxy-2,3,4,5-tetrahydrodipicolinate. 2,3,4,5-Tetrahydrodipicolinate + NADP+ + H2O <=> (2S,4S)-4-Hydroxy-2,3,4,5-tetrahydrodipicolinate + NADPH + H+ (R04199, EC 1.17.1.8). Catalysed by 4-hydroxy-tetrahydrodipicolinate reductase: dapB.
- 3-Chloro-cis,cis-muconate <=> Protoanemonin. 3-Chloro-cis,cis-muconate <=> Protoanemonin + Hydrochloric acid + CO2 (R05390, EC 5.5.1.1). Catalysed by muconate cycloisomerase: catB.
- Protoanemonin <=> cis-Acetylacrylate. Protoanemonin + H2O <=> cis-Acetylacrylate (R05510, EC 3.1.1.45). Catalysed by carboxymethylenebutenolidase: BBU_4248.
- 2,3,4,5-Tetrahydrodipicolinate <=> N-Succinyl-2-L-amino-6-oxoheptanedioate. Succinyl-CoA + 2,3,4,5-Tetrahydrodipicolinate + H2O <=> CoA + N-Succinyl-2-L-amino-6-oxoheptanedioate (R04365, EC 2.3.1.117). Catalysed by 2,3,4,5-tetrahydropyridine-2,6-dicarboxylate N-succinyltransferase: dapD (BBU_3401).
- N-Succinyl-LL-2,6-diaminoheptanedioate <=> N-Succinyl-2-L-amino-6-oxoheptanedioate. N-Succinyl-LL-2,6-diaminoheptanedioate + 2-Oxoglutarate <=> N-Succinyl-2-L-amino-6-oxoheptanedioate + L-Glutamate (R04475, EC 2.6.1.17). Catalysed by acetylornithine/N-succinyldiaminopimelate aminotransferase: argD (BBU_1251); N-succinyldiaminopimelate aminotransferase: dapC (BBU_3402).
- cis-4-Carboxymethylenebut-2-en-4-olide <=> 2-Maleylacetate. cis-4-Carboxymethylenebut-2-en-4-olide + H2O <=> 2-Maleylacetate (R03893, EC 3.1.1.45). Catalysed by carboxymethylenebutenolidase: BBU_4248.
- Chloroacetaldehyde <=> Chloroacetic acid. Chloroacetaldehyde + NAD+ + H2O <=> Chloroacetic acid + NADH + H+ (R05286, EC 1.2.1.3). Catalysed by aldehyde dehydrogenase (NAD+): BBU_1160, BBU_248.
- Chloroacetic acid <=> Glycolate. Chloroacetic acid + H2O <=> Glycolate + Hydrochloric acid (R05287, EC 3.8.1.2, 3.8.1.3). Catalysed by 2-haloacid dehalogenase: dehII (BBU_3380), dehII (BBU_4141); haloacetate dehalogenase: BBU_1810.
- 4-Methylmuconolactone <=> 3-Methyl-cis,cis-hexadienedioate (R05300, EC 5.5.1.1). Catalysed by muconate cycloisomerase: catB.
- trans-3-Chloro-2-propene-1-ol <=> trans-3-Chloroallyl aldehyde. trans-3-Chloro-2-propene-1-ol + NAD+ <=> trans-3-Chloroallyl aldehyde + NADH + H+ (R05233, EC 1.1.1.1). Catalysed by S-(hydroxymethyl)glutathione dehydrogenase / alcohol dehydrogenase: BBU_1360; alcohol dehydrogenase, propanol-preferring: BBU_4064, BBU_4092; alcohol dehydrogenase: BBU_316.
- trans-3-Chloroallyl aldehyde <=> trans-3-Chloroacrylic acid. trans-3-Chloroallyl aldehyde + H2O <=> trans-3-Chloroacrylic acid + 2 H+ (R05237, EC 1.2.1.3). Catalysed by aldehyde dehydrogenase (NAD+): BBU_1160, BBU_248.
- cis-3-Chloro-2-propene-1-ol <=> cis-3-Chloroallyl aldehyde. cis-3-Chloro-2-propene-1-ol + NAD+ <=> cis-3-Chloroallyl aldehyde + NADH + H+ (R05234, EC 1.1.1.1). Catalysed by S-(hydroxymethyl)glutathione dehydrogenase / alcohol dehydrogenase: BBU_1360; alcohol dehydrogenase, propanol-preferring: BBU_4064, BBU_4092; alcohol dehydrogenase: BBU_316.
- cis-3-Chloroallyl aldehyde <=> cis-3-Chloroacrylic acid. cis-3-Chloroallyl aldehyde + H2O <=> cis-3-Chloroacrylic acid + 2 H+ (R05238, EC 1.2.1.3). Catalysed by aldehyde dehydrogenase (NAD+): BBU_1160, BBU_248.
- Phenylacetaldehyde <=> Phenylacetic acid. Phenylacetaldehyde + NAD+ + H2O <=> Phenylacetic acid + NADH + H+ (R02536, EC 1.2.1.39). Catalysed by phenylacetaldehyde dehydrogenase: feaB (BBU_2052), feaB (BBU_5163).
- Benzoylacetyl-CoA <=> Benzoyl-CoA. Benzoylacetyl-CoA + CoA <=> Benzoyl-CoA + Acetyl-CoA (R05506, EC 2.3.1.16). Catalysed by acetyl-CoA acyltransferase: BBU_121, BBU_1501.
- 3-(3-Hydroxyphenyl)propanoic acid <=> 3-(2,3-Dihydroxyphenyl)propanoate. 3-(3-Hydroxyphenyl)propanoic acid + Oxygen + NADH + H+ <=> 3-(2,3-Dihydroxyphenyl)propanoate + H2O + NAD+ (R06786, EC 1.14.13.127). Catalysed by 3-(3-hydroxy-phenyl)propionate hydroxylase: BBU_2821.
- Phenylpropanoate <=> cis-3-(Carboxy-ethyl)-3,5-cyclo-hexadiene-1,2-diol. Phenylpropanoate + Oxygen + NADH + H+ <=> cis-3-(Carboxy-ethyl)-3,5-cyclo-hexadiene-1,2-diol + NAD+ (R06782, EC 1.14.12.19). Catalysed by 3-phenylpropionate/trans-cinnamate dioxygenase ferredoxin reductase component: BBU_5125; 3-phenylpropionate/trans-cinnamate dioxygenase ferredoxin component: BBU_5137.
- 4-Chlorocatechol <=> 3-Chloro-cis,cis-muconate. 4-Chlorocatechol + Oxygen <=> 3-Chloro-cis,cis-muconate (R04258, EC 1.13.11.1). Catalysed by catechol 1,2-dioxygenase: catA.
- cis-2-Chloro-4-carboxymethylenebut-2-en-1,4-olide <=> 2-Chloromaleylacetate. cis-2-Chloro-4-carboxymethylenebut-2-en-1,4-olide + H2O <=> 2-Chloromaleylacetate (R05511, EC 3.1.1.45). Catalysed by carboxymethylenebutenolidase: BBU_4248.
- trans-4-Carboxymethylenebut-2-en-4-olide <=> 2-Maleylacetate. trans-4-Carboxymethylenebut-2-en-4-olide + H2O <=> 2-Maleylacetate (R06838, EC 3.1.1.45). Catalysed by carboxymethylenebutenolidase: BBU_4248.
- Biuret <=> Urea-1-carboxylate. Biuret + H2O <=> Urea-1-carboxylate + Ammonia (R05563, EC 3.5.1.84). Catalysed by biuret amidohydrolase: BBU_4100.
- D-Mannonate <=> 2-Dehydro-3-deoxy-D-gluconate. D-Mannonate <=> 2-Dehydro-3-deoxy-D-gluconate + H2O (R05606, EC 4.2.1.8). Catalysed by mannonate dehydratase: BBU_4558.
- Ferulate <=> Feruloyl-CoA. Ferulate + CoA + ATP <=> Feruloyl-CoA + Products of ATP breakdown (R05744, EC 6.2.1.34). Catalysed by trans-feruloyl-CoA synthase: BBU_5257.
- N-Cyclohexylformamide <=> Cyclohexyl isocyanide. N-Cyclohexylformamide <=> Cyclohexyl isocyanide + H2O (R05771, EC 4.2.1.103). Catalysed by cyclohexyl-isocyanide hydratase: BBU_4148.
- 2,5-Dichloro-carboxymethylenebut-2-en-4-olide <=> 2,5-Dichloro-4-oxohex-2-enedioate. 2,5-Dichloro-carboxymethylenebut-2-en-4-olide + H2O <=> 2,5-Dichloro-4-oxohex-2-enedioate (R06835, EC 3.1.1.45). Catalysed by carboxymethylenebutenolidase: BBU_4248.
- 4-Hydroxyphenacyl alcohol <=> 4-Hydroxybenzoate. 4-Hydroxyphenacyl alcohol + Oxygen <=> 4-Hydroxybenzoate + Formate (R01305, EC 1.13.11.41). Catalysed by 2,4'-dihydroxyacetophenone dioxygenase: BBU_5303.
- 1-Hydroxymethylnaphthalene <=> 1-Naphthaldehyde. 1-Hydroxymethylnaphthalene + NAD+ <=> 1-Naphthaldehyde + NADH + H+ (R06917, EC 1.1.1.1). Catalysed by S-(hydroxymethyl)glutathione dehydrogenase / alcohol dehydrogenase: BBU_1360; alcohol dehydrogenase, propanol-preferring: BBU_4064, BBU_4092; alcohol dehydrogenase: BBU_316.
- (2-Naphthyl)methanol <=> 2-Naphthaldehyde. (2-Naphthyl)methanol + NAD+ <=> 2-Naphthaldehyde + NADH + H+ (R06927, EC 1.1.1.1). Catalysed by S-(hydroxymethyl)glutathione dehydrogenase / alcohol dehydrogenase: BBU_1360; alcohol dehydrogenase, propanol-preferring: BBU_4064, BBU_4092; alcohol dehydrogenase: BBU_316.
- 2-Phenylacetamide <=> Phenylacetic acid. 2-Phenylacetamide + H2O <=> Phenylacetic acid + Ammonia (R02540, EC 3.5.1.4). Catalysed by amidase: BBU_1022, BBU_2252, BBU_3679, BBU_4370, BBU_5120.
- alpha-Oxo-benzeneacetic acid <=> Benzaldehyde. alpha-Oxo-benzeneacetic acid <=> Benzaldehyde + CO2 (R01764, EC 4.1.1.7). Catalysed by benzoylformate decarboxylase: mdlC.
- Thiobenzamide <=> Thiobenzamide S-oxide. Thiobenzamide + Oxygen + NADPH + H+ <=> Thiobenzamide S-oxide + NADP+ + H2O (R07836, EC 1.14.13.-). Catalysed by monooxygenase: ethA (BBU_4039).
- Thiobenzamide S-oxide <=> Thiobenzamide S,S-dioxide. Thiobenzamide S-oxide + NADPH + H+ + Oxygen <=> Thiobenzamide S,S-dioxide + NADP+ + H2O (R07837, EC 1.14.13.-). Catalysed by monooxygenase: ethA.
- Benzamide <=> Benzoate. Benzamide + H2O <=> Benzoate + Ammonia (R05590, EC 3.5.1.4). Catalysed by amidase: BBU_1022, BBU_2252, BBU_3679, BBU_4370, BBU_5120.
- Trinitrotoluene <=> 4-Hydroxylamino-2,6-dinitrotoluene. Trinitrotoluene + 2 NADPH + 2 H+ <=> 4-Hydroxylamino-2,6-dinitrotoluene + 2 NADP+ + H2O (R08014, EC 1.-.-.-). Catalysed by N-ethylmaleimide reductase: BBU_5894.
- Trinitrotoluene <=> 4-Hydroxylamino-2,6-dinitrotoluene. Trinitrotoluene + 2 NADH + 2 H+ <=> 4-Hydroxylamino-2,6-dinitrotoluene + 2 NAD+ + H2O (R08017, EC 1.-.-.-). Catalysed by N-ethylmaleimide reductase: BBU_5894.
- Trinitrotoluene <=> 2-Hydroxylamino-4,6-dinitrotoluene. Trinitrotoluene + 2 NADH + 2 H+ <=> 2-Hydroxylamino-4,6-dinitrotoluene + 2 NAD+ + H2O (R08042, EC 1.-.-.-). Catalysed by N-ethylmaleimide reductase: BBU_5894.
- Links (R)-(+)-Citronellal and Citronellate. (R)-(+)-Citronellal + NAD+ + H2O <=> Citronellate + NADH + H+ (R08087, EC 1.2.1.-). Catalysed by citronellol/citronellal dehydrogenase: pecr (BBU_3968).
- Citronellyl-CoA <=> Geranoyl-CoA. Citronellyl-CoA + Acceptor <=> Geranoyl-CoA + Reduced acceptor (R08089, EC 1.3.99.-). Catalysed by citronellyl-CoA dehydrogenase: BBU_3966.
- Links (S)-(-)-Citronellal and Citronellate. (S)-(-)-Citronellal + NAD+ + H2O <=> Citronellate + NADH + H+ (R08096, EC 1.2.1.-). Catalysed by citronellol/citronellal dehydrogenase: pecr.
- 2-Fluorobenzoate <=> 2-Fluorocyclohexadiene-cis,cis-1,2-diol-1-carboxylate. 2-Fluorobenzoate + NADH + H+ + Oxygen <=> 2-Fluorocyclohexadiene-cis,cis-1,2-diol-1-carboxylate + NAD+ (R08100, EC 1.14.12.10). Catalysed by benzoate/toluate 1,2-dioxygenase subunit alpha: benA; benzoate/toluate 1,2-dioxygenase subunit beta: benB; benzoate/toluate 1,2-dioxygenase reductase component: benC.
- 2-Fluorobenzoate <=> 6-Fluorocyclohexadiene-cis,cis-1,2-diol-1-carboxylate. 2-Fluorobenzoate + NADH + H+ + Oxygen <=> 6-Fluorocyclohexadiene-cis,cis-1,2-diol-1-carboxylate + NAD+ (R08101, EC 1.14.12.10). Catalysed by benzoate/toluate 1,2-dioxygenase subunit alpha: benA; benzoate/toluate 1,2-dioxygenase subunit beta: benB; benzoate/toluate 1,2-dioxygenase reductase component: benC.
- 3-Fluorocatechol <=> 2-Fluoro-cis,cis-muconate. 3-Fluorocatechol + Oxygen <=> 2-Fluoro-cis,cis-muconate (R08114, EC 1.13.11.1). Catalysed by catechol 1,2-dioxygenase: catA.
- 5-Fluoromuconolactone <=> 2-Maleylacetate. 5-Fluoromuconolactone + H2O <=> 2-Maleylacetate + Hydrofluoric acid (R08120, EC 3.1.1.45). Catalysed by carboxymethylenebutenolidase: BBU_4248.
- 4-Fluorocatechol <=> 3-Fluoro-cis,cis-muconate. 4-Fluorocatechol + Oxygen <=> 3-Fluoro-cis,cis-muconate (R08115, EC 1.13.11.1). Catalysed by catechol 1,2-dioxygenase: catA.
- 3-Fluoro-cis,cis-muconate <=> 4-Fluoromuconolactone (R08116, EC 5.5.1.1). Catalysed by muconate cycloisomerase: catB.
- 4-Fluoromuconolactone <=> 2-Maleylacetate. 4-Fluoromuconolactone + H2O <=> 2-Maleylacetate + Hydrofluoric acid (R08121, EC 3.1.1.45). Catalysed by carboxymethylenebutenolidase: BBU_4248.
- 3-Fluorobenzoate <=> 3-Fluorocyclohexadiene-cis,cis-1,2-diol-1-carboxylate. 3-Fluorobenzoate + NADH + Oxygen + H+ <=> 3-Fluorocyclohexadiene-cis,cis-1,2-diol-1-carboxylate + NAD+ (R08108, EC 1.14.12.10). Catalysed by benzoate/toluate 1,2-dioxygenase subunit alpha: benA; benzoate/toluate 1,2-dioxygenase subunit beta: benB; benzoate/toluate 1,2-dioxygenase reductase component: benC.
- 3-Fluorocyclohexadiene-cis,cis-1,2-diol-1-carboxylate <=> 3-Fluorocatechol. 3-Fluorocyclohexadiene-cis,cis-1,2-diol-1-carboxylate + NAD+ <=> 3-Fluorocatechol + NADH + CO2 + H+ (R08111, EC 1.3.1.25). Catalysed by dihydroxycyclohexadiene carboxylate dehydrogenase: BBU_4103.
- 3-Fluorobenzoate <=> 5-Fluorocyclohexadiene-cis,cis-1,2-diol-1-carboxylate. 3-Fluorobenzoate + NADH + H+ + Oxygen <=> 5-Fluorocyclohexadiene-cis,cis-1,2-diol-1-carboxylate + NAD+ (R08109, EC 1.14.12.10). Catalysed by benzoate/toluate 1,2-dioxygenase subunit alpha: benA; benzoate/toluate 1,2-dioxygenase subunit beta: benB; benzoate/toluate 1,2-dioxygenase reductase component: benC.
- 5-Fluorocyclohexadiene-cis,cis-1,2-diol-1-carboxylate <=> 4-Fluorocatechol. 5-Fluorocyclohexadiene-cis,cis-1,2-diol-1-carboxylate + NAD+ <=> 4-Fluorocatechol + NADH + CO2 + H+ (R08112, EC 1.3.1.25). Catalysed by dihydroxycyclohexadiene carboxylate dehydrogenase: BBU_4103.
- 4-Fluorobenzoate <=> 4-Fluorocyclohexadiene-cis,cis-1,2-diol-1-carboxylate. 4-Fluorobenzoate + NADH + H+ + Oxygen <=> 4-Fluorocyclohexadiene-cis,cis-1,2-diol-1-carboxylate + NAD+ (R08110, EC 1.14.12.10). Catalysed by benzoate/toluate 1,2-dioxygenase subunit alpha: benA; benzoate/toluate 1,2-dioxygenase subunit beta: benB; benzoate/toluate 1,2-dioxygenase reductase component: benC.
- 4-Fluorocyclohexadiene-cis,cis-1,2-diol-1-carboxylate <=> 4-Fluorocatechol. 4-Fluorocyclohexadiene-cis,cis-1,2-diol-1-carboxylate + NAD+ <=> 4-Fluorocatechol + NADH + CO2 + H+ (R08113, EC 1.3.1.25). Catalysed by dihydroxycyclohexadiene carboxylate dehydrogenase: BBU_4103.
- L-Fucono-1,5-lactone <=> L-Fuconate. L-Fucono-1,5-lactone + H2O <=> L-Fuconate (R10689, EC 3.1.1.120). Catalysed by L-fucono-1,5-lactonase: BBU_5245.
- 2-Dehydro-3-deoxy-L-fuconate <=> 2,4-Diketo-3-deoxy-L-fuconate. 2-Dehydro-3-deoxy-L-fuconate + NAD+ <=> 2,4-Diketo-3-deoxy-L-fuconate + NADH + H+ (R10690, EC 1.1.1.434). Catalysed by 2-dehydro-3-deoxy-L-fuconate 4-dehydrogenase: BBU_5244.
- Tetrachlorocatechol <=> Tetrachloro-cis,cis-muconate. Tetrachlorocatechol + Oxygen <=> Tetrachloro-cis,cis-muconate (R09134, EC 1.13.11.1). Catalysed by catechol 1,2-dioxygenase: catA.
- 2,3,5-Trichlorodienelactone <=> 2,3,5-Trichloromaleylacetate. 2,3,5-Trichlorodienelactone + H2O <=> 2,3,5-Trichloromaleylacetate (R09136, EC 3.1.1.45). Catalysed by carboxymethylenebutenolidase: BBU_4248.
- 3-Chloro-2-methyldienelactone <=> 3-Chloro-2-methylmaleylacetate. 3-Chloro-2-methyldienelactone + H2O <=> 3-Chloro-2-methylmaleylacetate (R09220, EC 3.1.1.45). Catalysed by carboxymethylenebutenolidase: BBU_4248.
- 2-Chloro-5-methyl-cis-dienelactone <=> 2-Chloro-5-methylmaleylacetate. 2-Chloro-5-methyl-cis-dienelactone + H2O <=> 2-Chloro-5-methylmaleylacetate (R09222, EC 3.1.1.45). Catalysed by carboxymethylenebutenolidase: BBU_4248.
- Ethanol <=> Acetaldehyde. Ethanol + Ubiquinone <=> Acetaldehyde + Ubiquinol (R09479, EC 1.1.5.5). Catalysed by alcohol dehydrogenase (quinone), cytochrome c subunit: BBU_1432.
- 1D-chiro-Inositol <=> 1-Keto-D-chiro-inositol. 1D-chiro-Inositol + NAD+ <=> 1-Keto-D-chiro-inositol + NADH + H+ (R09951, EC 1.1.1.369). Catalysed by myo-inositol 2-dehydrogenase / D-chiro-inositol 1-dehydrogenase: BBU_694, idhA.
- Links beta-Citronellol and (R)-(+)-Citronellal. beta-Citronellol + NAD+ <=> (R)-(+)-Citronellal + NADH + H+ (R10125, EC 1.1.1.-). Catalysed by citronellol/citronellal dehydrogenase: pecr.
- Links (-)-Citronellol and (S)-(-)-Citronellal. (-)-Citronellol + NAD+ <=> (S)-(-)-Citronellal + NADH + H+ (R10126, EC 1.1.1.-). Catalysed by citronellol/citronellal dehydrogenase: pecr.
- Methanesulfonic acid <=> Sulfite. Methanesulfonic acid + Reduced FMN + Oxygen <=> FMN + Sulfite + H2O + Formaldehyde (R10206, EC 1.14.14.34, 1.14.14.5). Catalysed by FMN reductase: BBU_4610; alkanesulfonate monooxygenase: ssuD (BBU_560).
- beta-L-Fucopyranose <=> L-Fucono-1,5-lactone. beta-L-Fucopyranose + NADP+ <=> L-Fucono-1,5-lactone + NADPH + H+ (R13105, EC 1.1.1.435). Catalysed by L-fucose dehydrogenase: BBU_5242.
- 3,24-Dioxocholest-4-en-26-oyl-CoA <=> 3-Oxochol-4-en-24-oyl-CoA. 3,24-Dioxocholest-4-en-26-oyl-CoA + CoA <=> 3-Oxochol-4-en-24-oyl-CoA + Propanoyl-CoA (R13467, EC 2.3.1.16). Catalysed by acetyl-CoA acyltransferase: BBU_121, BBU_1501.
- 3,22-Dioxochol-4-en-24-oyl-CoA <=> 3-Oxopregnene-20-carboxyl-CoA. 3,22-Dioxochol-4-en-24-oyl-CoA + CoA <=> 3-Oxopregnene-20-carboxyl-CoA + Acetyl-CoA (R13471, EC 2.3.1.16). Catalysed by acetyl-CoA acyltransferase: BBU_121, BBU_1501.
- 3-[(3aS,4S,5R,7aS)-5-Hydroxy-7a-methyl-1-oxooctahydro-1H-inden-4-yl]-3-oxopropanoyl-CoA <=> (3aS,4S,5R,7aS)-5-Hydroxy-7a-methyl-1-oxooctahydro-1H-indene-4-carboxyl-CoA + Acetyl-CoA. 3-[(3aS,4S,5R,7aS)-5-Hydroxy-7a-methyl-1-oxooctahydro-1H-inden-4-yl]-3-oxopropanoyl-CoA + CoA <=> (3aS,4S,5R,7aS)-5-Hydroxy-7a-methyl-1-oxooctahydro-1H-indene-4-carboxyl-CoA + Acetyl-CoA (R13479, EC 2.3.1.16). Catalysed by acetyl-CoA acyltransferase: BBU_121, BBU_1501.
- 9-Carboxy-6-methyl-3,7-dioxononanoyl-CoA <=> 7-Carboxy-4-methyl-5-oxoheptanoyl-CoA. 9-Carboxy-6-methyl-3,7-dioxononanoyl-CoA + CoA <=> 7-Carboxy-4-methyl-5-oxoheptanoyl-CoA + Acetyl-CoA (R13483, EC 2.3.1.16). Catalysed by acetyl-CoA acyltransferase: BBU_121, BBU_1501.
- Guanidine <=> Carboxyguanidine. ATP + Guanidine + HCO3- <=> ADP + Orthophosphate + Carboxyguanidine (R13626, EC 6.3.4.26). Catalysed by urea/guanidine carboxylase: BBU_5937.

Other genes on the map:
- BBU_2039: coA-transferase III family protein [K01796; EC 5.1.99.4]
- fdx (BBU_3279): ferredoxin, 2Fe-2S type, ISC system [K04755]
- sfnG (BBU_5420): dimethyl sulfone monooxygenase SfnG [K17228; EC 1.14.14.35]
- BBU_5259: P-hydroxycinnamoyl CoA hydratase/lyase [K18383; EC 4.1.2.61]
- BBU_4208: cupin domain protein [K26933; EC 4.2.99.25]
- BBU_5241: hypothetical protein [K29028; EC 5.1.3.29]

Modules complete in this genome:
- Pentose phosphate pathway (Pentose phosphate cycle) (M00004)
- Pentose phosphate pathway, oxidative phase, glucose-6P => ribulose-5P (M00006)
- Pentose phosphate pathway, non-oxidative phase, fructose-6P => ribose-5P (M00007)
- Entner-Doudoroff pathway, glucose-6P => glyceraldehyde-3P + pyruvate (M00008)
- Assimilatory sulfate reduction, sulfate => H2S (M00176)
- Homoprotocatechuate degradation, homoprotocatechuate => 2-oxohept-3-enedioate (M00533)
- Assimilatory nitrate reduction, nitrate => ammonia (M00531)
- Dissimilatory nitrate reduction, nitrate => ammonia (M00530)
- Benzoate degradation, benzoate => catechol / methylbenzoate => methylcatechol (M00551)
- Anthranilate degradation, anthranilate => catechol (M00637)
- Catechol ortho-cleavage, catechol => 3-oxoadipate (M00568)
- Phosphate acetyltransferase-acetate kinase pathway, acetyl-CoA => acetate (M00579)
- CAM (Crassulacean acid metabolism), dark (M00168)
- Methylcitrate cycle (M00982)
